Metabolic pathways - Pigmentibacter sp. JX0631 (part 1 of 5)
KEGG pathway pij01100
Organism: Pigmentibacter sp. JX0631 (Prokaryotes > Bacteria > Bdellovibrionota > Pigmentibacter)
Derived from the reference map by orthology, which does not show that the pathway is active here.
Class: Pathway map

Fatty acid biosynthesis, elongation (module M00083, complete in this genome)
1) Acetyl-[acyl-carrier protein] + Malonyl-[acyl-carrier protein] <=> Acetoacetyl-[acp]. Acetyl-[acyl-carrier protein] + Malonyl-[acyl-carrier protein] <=> Acetoacetyl-[acp] + CO2 + Acyl-carrier protein (R04355, EC 2.3.1.179). Catalysed by 3-oxoacyl-[acyl-carrier-protein] synthase II: fabF (QEJ31_05805).
2) Acetoacetyl-[acp] <=> (3R)-3-Hydroxybutanoyl-[acyl-carrier protein]. (3R)-3-Hydroxybutanoyl-[acyl-carrier protein] + NADP+ <=> Acetoacetyl-[acp] + NADPH + H+ (R04533, EC 1.1.1.100). Catalysed by 3-oxoacyl-[acyl-carrier protein] reductase: QEJ31_04435, QEJ31_05940, fabG (QEJ31_05970).
3) (3R)-3-Hydroxybutanoyl-[acyl-carrier protein] <=> But-2-enoyl-[acyl-carrier protein]. (3R)-3-Hydroxybutanoyl-[acyl-carrier protein] <=> But-2-enoyl-[acyl-carrier protein] + H2O (R04428, EC 4.2.1.59). Catalysed by 3-hydroxyacyl-[acyl-carrier-protein] dehydratase: fabZ (QEJ31_06070).
4) But-2-enoyl-[acyl-carrier protein] <=> Butyryl-[acp]. Butyryl-[acp] + NAD+ <=> But-2-enoyl-[acyl-carrier protein] + NADH + H+ (R04429, EC 1.3.1.9). Catalysed by enoyl-[acyl-carrier protein] reductase I: QEJ31_13500; enoyl-[acyl-carrier protein] reductase II: QEJ31_09665. Alternatively: Butyryl-[acp] + NADP+ <=> But-2-enoyl-[acyl-carrier protein] + NADPH + H+ (R04430, EC 1.3.1.10). Catalysed by enoyl-[acyl-carrier protein] reductase I: QEJ31_13500.
5) Butyryl-[acp] + Malonyl-[acyl-carrier protein] <=> 3-Oxohexanoyl-[acp]. Butyryl-[acp] + Malonyl-[acyl-carrier protein] <=> 3-Oxohexanoyl-[acp] + CO2 + Acyl-carrier protein (R04952, EC 2.3.1.179). Catalysed by 3-oxoacyl-[acyl-carrier-protein] synthase II: fabF.
6) 3-Oxohexanoyl-[acp] <=> (3R)-3-Hydroxyhexanoyl-[acyl-carrier protein]. (3R)-3-Hydroxyhexanoyl-[acyl-carrier protein] + NADP+ <=> 3-Oxohexanoyl-[acp] + NADPH + H+ (R04953, EC 1.1.1.100). Catalysed by 3-oxoacyl-[acyl-carrier protein] reductase: QEJ31_04435, QEJ31_05940, fabG.
7) (3R)-3-Hydroxyhexanoyl-[acyl-carrier protein] <=> trans-Hex-2-enoyl-[acp]. (3R)-3-Hydroxyhexanoyl-[acyl-carrier protein] <=> trans-Hex-2-enoyl-[acp] + H2O (R04954, EC 4.2.1.59). Catalysed by 3-hydroxyacyl-[acyl-carrier-protein] dehydratase: fabZ.
8) trans-Hex-2-enoyl-[acp] <=> Hexanoyl-[acp]. Hexanoyl-[acp] + NAD+ <=> trans-Hex-2-enoyl-[acp] + NADH + H+ (R04955, EC 1.3.1.9). Catalysed by enoyl-[acyl-carrier protein] reductase I: QEJ31_13500; enoyl-[acyl-carrier protein] reductase II: QEJ31_09665. Alternatively: Hexanoyl-[acp] + NADP+ <=> trans-Hex-2-enoyl-[acp] + NADPH + H+ (R04956, EC 1.3.1.10). Catalysed by enoyl-[acyl-carrier protein] reductase I: QEJ31_13500.
9) Hexanoyl-[acp] + Malonyl-[acyl-carrier protein] <=> 3-Oxooctanoyl-[acp]. Hexanoyl-[acp] + Malonyl-[acyl-carrier protein] <=> 3-Oxooctanoyl-[acp] + CO2 + Acyl-carrier protein (R04957, EC 2.3.1.179). Catalysed by 3-oxoacyl-[acyl-carrier-protein] synthase II: fabF.
10) 3-Oxooctanoyl-[acp] <=> (3R)-3-Hydroxyoctanoyl-[acyl-carrier protein]. (3R)-3-Hydroxyoctanoyl-[acyl-carrier protein] + NADP+ <=> 3-Oxooctanoyl-[acp] + NADPH + H+ (R04536, EC 1.1.1.100). Catalysed by 3-oxoacyl-[acyl-carrier protein] reductase: QEJ31_04435, QEJ31_05940, fabG.
11) (3R)-3-Hydroxyoctanoyl-[acyl-carrier protein] <=> trans-Oct-2-enoyl-[acp]. (3R)-3-Hydroxyoctanoyl-[acyl-carrier protein] <=> trans-Oct-2-enoyl-[acp] + H2O (R04537, EC 4.2.1.59). Catalysed by 3-hydroxyacyl-[acyl-carrier-protein] dehydratase: fabZ.
12) trans-Oct-2-enoyl-[acp] <=> Octanoyl-[acp]. Octanoyl-[acp] + NAD+ <=> trans-Oct-2-enoyl-[acp] + NADH + H+ (R04958, EC 1.3.1.9). Catalysed by enoyl-[acyl-carrier protein] reductase I: QEJ31_13500; enoyl-[acyl-carrier protein] reductase II: QEJ31_09665. Alternatively: Octanoyl-[acp] + NADP+ <=> trans-Oct-2-enoyl-[acp] + NADPH + H+ (R04959, EC 1.3.1.10). Catalysed by enoyl-[acyl-carrier protein] reductase I: QEJ31_13500.
13) Octanoyl-[acp] + Malonyl-[acyl-carrier protein] <=> 3-Oxodecanoyl-[acp]. Octanoyl-[acp] + Malonyl-[acyl-carrier protein] <=> 3-Oxodecanoyl-[acp] + CO2 + Acyl-carrier protein (R04960, EC 2.3.1.179). Catalysed by 3-oxoacyl-[acyl-carrier-protein] synthase II: fabF.
14) 3-Oxodecanoyl-[acp] <=> (3R)-3-Hydroxydecanoyl-[acyl-carrier protein]. (3R)-3-Hydroxydecanoyl-[acyl-carrier protein] + NADP+ <=> 3-Oxodecanoyl-[acp] + NADPH (R04534, EC 1.1.1.100). Catalysed by 3-oxoacyl-[acyl-carrier protein] reductase: QEJ31_04435, QEJ31_05940, fabG.
15) (3R)-3-Hydroxydecanoyl-[acyl-carrier protein] <=> trans-Dec-2-enoyl-[acp]. (3R)-3-Hydroxydecanoyl-[acyl-carrier protein] <=> trans-Dec-2-enoyl-[acp] + H2O (R04535, EC 4.2.1.59). Catalysed by 3-hydroxyacyl-[acyl-carrier-protein] dehydratase: fabZ.
16) trans-Dec-2-enoyl-[acp] <=> Decanoyl-[acp]. Decanoyl-[acp] + NAD+ <=> trans-Dec-2-enoyl-[acp] + NADH + H+ (R04961, EC 1.3.1.9). Catalysed by enoyl-[acyl-carrier protein] reductase I: QEJ31_13500; enoyl-[acyl-carrier protein] reductase II: QEJ31_09665. Alternatively: Decanoyl-[acp] + NADP+ <=> trans-Dec-2-enoyl-[acp] + NADPH + H+ (R04962, EC 1.3.1.10). Catalysed by enoyl-[acyl-carrier protein] reductase I: QEJ31_13500.
17) Decanoyl-[acp] + Malonyl-[acyl-carrier protein] <=> 3-Oxododecanoyl-[acp]. Decanoyl-[acp] + Malonyl-[acyl-carrier protein] <=> 3-Oxododecanoyl-[acp] + CO2 + Acyl-carrier protein (R04963, EC 2.3.1.179). Catalysed by 3-oxoacyl-[acyl-carrier-protein] synthase II: fabF.
18) 3-Oxododecanoyl-[acp] <=> (3R)-3-Hydroxydodecanoyl-[acyl-carrier protein]. (3R)-3-Hydroxydodecanoyl-[acyl-carrier protein] + NADP+ <=> 3-Oxododecanoyl-[acp] + NADPH + H+ (R04964, EC 1.1.1.100). Catalysed by 3-oxoacyl-[acyl-carrier protein] reductase: QEJ31_04435, QEJ31_05940, fabG.
19) (3R)-3-Hydroxydodecanoyl-[acyl-carrier protein] <=> trans-Dodec-2-enoyl-[acp]. (3R)-3-Hydroxydodecanoyl-[acyl-carrier protein] <=> trans-Dodec-2-enoyl-[acp] + H2O (R04965, EC 4.2.1.59). Catalysed by 3-hydroxyacyl-[acyl-carrier-protein] dehydratase: fabZ.
20) trans-Dodec-2-enoyl-[acp] <=> Dodecanoyl-[acyl-carrier protein]. Dodecanoyl-[acyl-carrier protein] + NAD+ <=> trans-Dodec-2-enoyl-[acp] + NADH + H+ (R04724, EC 1.3.1.9). Catalysed by enoyl-[acyl-carrier protein] reductase I: QEJ31_13500; enoyl-[acyl-carrier protein] reductase II: QEJ31_09665. Alternatively: Dodecanoyl-[acyl-carrier protein] + NADP+ <=> trans-Dodec-2-enoyl-[acp] + NADPH + H+ (R04725, EC 1.3.1.10). Catalysed by enoyl-[acyl-carrier protein] reductase I: QEJ31_13500.
21) Dodecanoyl-[acyl-carrier protein] + Malonyl-[acyl-carrier protein] <=> 3-Oxotetradecanoyl-[acp]. Dodecanoyl-[acyl-carrier protein] + Malonyl-[acyl-carrier protein] <=> 3-Oxotetradecanoyl-[acp] + CO2 + Acyl-carrier protein (R04726, EC 2.3.1.179). Catalysed by 3-oxoacyl-[acyl-carrier-protein] synthase II: fabF.
22) 3-Oxotetradecanoyl-[acp] <=> (3R)-3-Hydroxytetradecanoyl-[acyl-carrier protein]. (3R)-3-Hydroxytetradecanoyl-[acyl-carrier protein] + NADP+ <=> 3-Oxotetradecanoyl-[acp] + NADPH + H+ (R04566, EC 1.1.1.100). Catalysed by 3-oxoacyl-[acyl-carrier protein] reductase: QEJ31_04435, QEJ31_05940, fabG.
23) (3R)-3-Hydroxytetradecanoyl-[acyl-carrier protein] <=> trans-Tetradec-2-enoyl-[acp]. (3R)-3-Hydroxytetradecanoyl-[acyl-carrier protein] <=> trans-Tetradec-2-enoyl-[acp] + H2O (R04568, EC 4.2.1.59). Catalysed by 3-hydroxyacyl-[acyl-carrier-protein] dehydratase: fabZ.
24) trans-Tetradec-2-enoyl-[acp] <=> Tetradecanoyl-[acp]. Tetradecanoyl-[acp] + NAD+ <=> trans-Tetradec-2-enoyl-[acp] + NADH + H+ (R04966, EC 1.3.1.9). Catalysed by enoyl-[acyl-carrier protein] reductase I: QEJ31_13500; enoyl-[acyl-carrier protein] reductase II: QEJ31_09665. Alternatively: Tetradecanoyl-[acp] + NADP+ <=> trans-Tetradec-2-enoyl-[acp] + NADPH + H+ (R04967, EC 1.3.1.10). Catalysed by enoyl-[acyl-carrier protein] reductase I: QEJ31_13500.
25) Tetradecanoyl-[acp] + Malonyl-[acyl-carrier protein] <=> 3-Oxohexadecanoyl-[acp]. Tetradecanoyl-[acp] + Malonyl-[acyl-carrier protein] <=> 3-Oxohexadecanoyl-[acp] + CO2 + Acyl-carrier protein (R04968, EC 2.3.1.179). Catalysed by 3-oxoacyl-[acyl-carrier-protein] synthase II: fabF.
26) 3-Oxohexadecanoyl-[acp] <=> (3R)-3-Hydroxypalmitoyl-[acyl-carrier protein]. (3R)-3-Hydroxypalmitoyl-[acyl-carrier protein] + NADP+ <=> 3-Oxohexadecanoyl-[acp] + NADPH + H+ (R04543, EC 1.1.1.100). Catalysed by 3-oxoacyl-[acyl-carrier protein] reductase: QEJ31_04435, QEJ31_05940, fabG.
27) (3R)-3-Hydroxypalmitoyl-[acyl-carrier protein] <=> trans-Hexadec-2-enoyl-[acp]. (3R)-3-Hydroxypalmitoyl-[acyl-carrier protein] <=> trans-Hexadec-2-enoyl-[acp] + H2O (R04544, EC 4.2.1.59). Catalysed by 3-hydroxyacyl-[acyl-carrier-protein] dehydratase: fabZ.
28) trans-Hexadec-2-enoyl-[acp] <=> Hexadecanoyl-[acp]. Hexadecanoyl-[acp] + NAD+ <=> trans-Hexadec-2-enoyl-[acp] + NADH + H+ (R04969, EC 1.3.1.9). Catalysed by enoyl-[acyl-carrier protein] reductase I: QEJ31_13500; enoyl-[acyl-carrier protein] reductase II: QEJ31_09665. Alternatively: Hexadecanoyl-[acp] + NADP+ <=> trans-Hexadec-2-enoyl-[acp] + NADPH + H+ (R04970, EC 1.3.1.10). Catalysed by enoyl-[acyl-carrier protein] reductase I: QEJ31_13500.

beta-Oxidation (module M00087, complete in this genome)
1) Palmitoyl-CoA <=> trans-Hexadec-2-enoyl-CoA. Palmitoyl-CoA + FAD <=> trans-Hexadec-2-enoyl-CoA + FADH2 (R01279, EC 1.3.8.7). Catalysed by acyl-CoA dehydrogenase: QEJ31_07845.
2) trans-Hexadec-2-enoyl-CoA <=> (S)-3-Hydroxyhexadecanoyl-CoA. (S)-3-Hydroxyhexadecanoyl-CoA <=> trans-Hexadec-2-enoyl-CoA + H2O (R04738, EC 4.2.1.17). Catalysed by 3-hydroxyacyl-CoA dehydrogenase / enoyl-CoA hydratase / 3-hydroxybutyryl-CoA epimerase: QEJ31_11150.
3) (S)-3-Hydroxyhexadecanoyl-CoA <=> 3-Oxopalmitoyl-CoA. (S)-3-Hydroxyhexadecanoyl-CoA + NAD+ <=> 3-Oxopalmitoyl-CoA + NADH + H+ (R04737, EC 1.1.1.35). Catalysed by 3-hydroxyacyl-CoA dehydrogenase / enoyl-CoA hydratase / 3-hydroxybutyryl-CoA epimerase: QEJ31_11150; 3-hydroxyacyl-CoA dehydrogenase: QEJ31_10010.
4) 3-Oxopalmitoyl-CoA <=> Tetradecanoyl-CoA + Acetyl-CoA. Tetradecanoyl-CoA + Acetyl-CoA <=> CoA + 3-Oxopalmitoyl-CoA (R03991, EC 2.3.1.16). Catalysed by acetyl-CoA acyltransferase: QEJ31_10005.
5) Tetradecanoyl-CoA <=> trans-Tetradec-2-enoyl-CoA. Tetradecanoyl-CoA + FAD <=> trans-Tetradec-2-enoyl-CoA + FADH2 (R03990, EC 1.3.8.7). Catalysed by acyl-CoA dehydrogenase: QEJ31_07845.
6) trans-Tetradec-2-enoyl-CoA <=> (S)-3-Hydroxytetradecanoyl-CoA. (S)-3-Hydroxytetradecanoyl-CoA <=> trans-Tetradec-2-enoyl-CoA + H2O (R04740, EC 4.2.1.17). Catalysed by 3-hydroxyacyl-CoA dehydrogenase / enoyl-CoA hydratase / 3-hydroxybutyryl-CoA epimerase: QEJ31_11150.
7) (S)-3-Hydroxytetradecanoyl-CoA <=> 3-Oxotetradecanoyl-CoA. (S)-3-Hydroxytetradecanoyl-CoA + NAD+ <=> 3-Oxotetradecanoyl-CoA + NADH (R04739, EC 1.1.1.35). Catalysed by 3-hydroxyacyl-CoA dehydrogenase / enoyl-CoA hydratase / 3-hydroxybutyryl-CoA epimerase: QEJ31_11150; 3-hydroxyacyl-CoA dehydrogenase: QEJ31_10010.
8) 3-Oxotetradecanoyl-CoA <=> Lauroyl-CoA + Acetyl-CoA. Lauroyl-CoA + Acetyl-CoA <=> CoA + 3-Oxotetradecanoyl-CoA (R03858, EC 2.3.1.16). Catalysed by acetyl-CoA acyltransferase: QEJ31_10005.
9) Lauroyl-CoA <=> 2-trans-Dodecenoyl-CoA. Lauroyl-CoA + FAD <=> 2-trans-Dodecenoyl-CoA + FADH2 (R03857, EC 1.3.8.7). Catalysed by acyl-CoA dehydrogenase: QEJ31_07845.
10) 2-trans-Dodecenoyl-CoA <=> (S)-3-Hydroxydodecanoyl-CoA. (S)-3-Hydroxydodecanoyl-CoA <=> 2-trans-Dodecenoyl-CoA + H2O (R04170, EC 4.2.1.17). Catalysed by 3-hydroxyacyl-CoA dehydrogenase / enoyl-CoA hydratase / 3-hydroxybutyryl-CoA epimerase: QEJ31_11150.
11) (S)-3-Hydroxydodecanoyl-CoA <=> 3-Oxododecanoyl-CoA. (S)-3-Hydroxydodecanoyl-CoA + NAD+ <=> 3-Oxododecanoyl-CoA + NADH + H+ (R04741, EC 1.1.1.35). Catalysed by 3-hydroxyacyl-CoA dehydrogenase / enoyl-CoA hydratase / 3-hydroxybutyryl-CoA epimerase: QEJ31_11150; 3-hydroxyacyl-CoA dehydrogenase: QEJ31_10010.
12) 3-Oxododecanoyl-CoA <=> Decanoyl-CoA + Acetyl-CoA. Decanoyl-CoA + Acetyl-CoA <=> CoA + 3-Oxododecanoyl-CoA (R04742, EC 2.3.1.16). Catalysed by acetyl-CoA acyltransferase: QEJ31_10005.
13) Decanoyl-CoA <=> trans-Dec-2-enoyl-CoA. Decanoyl-CoA + FAD <=> trans-Dec-2-enoyl-CoA + FADH2 (R04754, EC 1.3.8.7). Catalysed by acyl-CoA dehydrogenase: QEJ31_07845.
14) trans-Dec-2-enoyl-CoA <=> (S)-Hydroxydecanoyl-CoA. (S)-Hydroxydecanoyl-CoA <=> trans-Dec-2-enoyl-CoA + H2O (R04744, EC 4.2.1.17). Catalysed by 3-hydroxyacyl-CoA dehydrogenase / enoyl-CoA hydratase / 3-hydroxybutyryl-CoA epimerase: QEJ31_11150.
15) (S)-Hydroxydecanoyl-CoA <=> 3-Oxodecanoyl-CoA. (S)-Hydroxydecanoyl-CoA + NAD+ <=> 3-Oxodecanoyl-CoA + NADH + H+ (R04743, EC 1.1.1.35). Catalysed by 3-hydroxyacyl-CoA dehydrogenase: QEJ31_10010.
16) 3-Oxodecanoyl-CoA <=> Octanoyl-CoA + Acetyl-CoA. Octanoyl-CoA + Acetyl-CoA <=> CoA + 3-Oxodecanoyl-CoA (R03778, EC 2.3.1.16). Catalysed by acetyl-CoA acyltransferase: QEJ31_10005.
17) Octanoyl-CoA <=> trans-Oct-2-enoyl-CoA. Octanoyl-CoA + FAD <=> trans-Oct-2-enoyl-CoA + FADH2 (R03777, EC 1.3.8.7). Catalysed by acyl-CoA dehydrogenase: QEJ31_07845.
18) trans-Oct-2-enoyl-CoA <=> (S)-3-Hydroxyoctanoyl-CoA. (S)-3-Hydroxyoctanoyl-CoA <=> trans-Oct-2-enoyl-CoA + H2O (R04746, EC 4.2.1.17). Catalysed by 3-hydroxyacyl-CoA dehydrogenase / enoyl-CoA hydratase / 3-hydroxybutyryl-CoA epimerase: QEJ31_11150.
19) (S)-3-Hydroxyoctanoyl-CoA <=> 3-Oxooctanoyl-CoA. (S)-3-Hydroxyoctanoyl-CoA + NAD+ <=> 3-Oxooctanoyl-CoA + NADH + H+ (R04745, EC 1.1.1.35). Catalysed by 3-hydroxyacyl-CoA dehydrogenase / enoyl-CoA hydratase / 3-hydroxybutyryl-CoA epimerase: QEJ31_11150; 3-hydroxyacyl-CoA dehydrogenase: QEJ31_10010.
20) 3-Oxooctanoyl-CoA <=> Hexanoyl-CoA + Acetyl-CoA. Hexanoyl-CoA + Acetyl-CoA <=> CoA + 3-Oxooctanoyl-CoA (R04747, EC 2.3.1.16). Catalysed by acetyl-CoA acyltransferase: QEJ31_10005.
21) Hexanoyl-CoA <=> trans-Hex-2-enoyl-CoA. Hexanoyl-CoA + FAD <=> trans-Hex-2-enoyl-CoA + FADH2 (R04751, EC 1.3.8.7). Catalysed by acyl-CoA dehydrogenase: QEJ31_07845.
22) trans-Hex-2-enoyl-CoA <=> (S)-Hydroxyhexanoyl-CoA. (S)-Hydroxyhexanoyl-CoA <=> trans-Hex-2-enoyl-CoA + H2O (R04749, EC 4.2.1.17). Catalysed by 3-hydroxyacyl-CoA dehydrogenase / enoyl-CoA hydratase / 3-hydroxybutyryl-CoA epimerase: QEJ31_11150.
23) (S)-Hydroxyhexanoyl-CoA <=> 3-Oxohexanoyl-CoA. (S)-Hydroxyhexanoyl-CoA + NAD+ <=> 3-Oxohexanoyl-CoA + NADH + H+ (R04748, EC 1.1.1.35). Catalysed by 3-hydroxyacyl-CoA dehydrogenase / enoyl-CoA hydratase / 3-hydroxybutyryl-CoA epimerase: QEJ31_11150; 3-hydroxyacyl-CoA dehydrogenase: QEJ31_10010.
24) 3-Oxohexanoyl-CoA <=> Butanoyl-CoA + Acetyl-CoA. Acetyl-CoA + Butanoyl-CoA <=> CoA + 3-Oxohexanoyl-CoA (R01177, EC 2.3.1.16, 2.3.1.9). Catalysed by acetyl-CoA C-acetyltransferase: QEJ31_11145, QEJ31_13600; acetyl-CoA acyltransferase: QEJ31_10005.
25) Butanoyl-CoA <=> Crotonoyl-CoA. Butanoyl-CoA + FAD <=> FADH2 + Crotonoyl-CoA (R01175, EC 1.3.8.7). Catalysed by acyl-CoA dehydrogenase: QEJ31_07845.
26) Crotonoyl-CoA <=> (S)-3-Hydroxybutanoyl-CoA. (S)-3-Hydroxybutanoyl-CoA <=> Crotonoyl-CoA + H2O (R03026, EC 4.2.1.150, 4.2.1.17). Catalysed by short-chain-enoyl-CoA hydratase: QEJ31_07955, QEJ31_09700; 3-hydroxyacyl-CoA dehydrogenase / enoyl-CoA hydratase / 3-hydroxybutyryl-CoA epimerase: QEJ31_11150.
27) (S)-3-Hydroxybutanoyl-CoA <=> Acetoacetyl-CoA. (S)-3-Hydroxybutanoyl-CoA + NAD+ <=> Acetoacetyl-CoA + NADH + H+ (R01975, EC 1.1.1.35). Catalysed by 3-hydroxyacyl-CoA dehydrogenase / enoyl-CoA hydratase / 3-hydroxybutyryl-CoA epimerase: QEJ31_11150; 3-hydroxyacyl-CoA dehydrogenase: QEJ31_10010.
28) Acetoacetyl-CoA <=> Acetyl-CoA. 2 Acetyl-CoA <=> CoA + Acetoacetyl-CoA (R00238, EC 2.3.1.16, 2.3.1.9). Catalysed by acetyl-CoA C-acetyltransferase: QEJ31_11145, QEJ31_13600; acetyl-CoA acyltransferase: QEJ31_10005.

Lysine biosynthesis, DAP aminotransferase pathway, aspartate => lysine (module M00527, complete in this genome)
1) L-Aspartate <=> 4-Phospho-L-aspartate. ATP + L-Aspartate <=> ADP + 4-Phospho-L-aspartate (R00480, EC 2.7.2.4). Catalysed by aspartate kinase: QEJ31_04620, QEJ31_04870.
2) 4-Phospho-L-aspartate <=> L-Aspartate 4-semialdehyde. L-Aspartate 4-semialdehyde + Orthophosphate + NADP+ <=> 4-Phospho-L-aspartate + NADPH + H+ (R02291, EC 1.2.1.11). Catalysed by aspartate-semialdehyde dehydrogenase: QEJ31_01270.
3) L-Aspartate 4-semialdehyde <=> (2S,4S)-4-Hydroxy-2,3,4,5-tetrahydrodipicolinate. L-Aspartate 4-semialdehyde + Pyruvate <=> (2S,4S)-4-Hydroxy-2,3,4,5-tetrahydrodipicolinate + H2O (R10147, EC 4.3.3.7). Catalysed by 4-hydroxy-tetrahydrodipicolinate synthase: dapA (QEJ31_02360).
4) (2S,4S)-4-Hydroxy-2,3,4,5-tetrahydrodipicolinate <=> 2,3,4,5-Tetrahydrodipicolinate. 2,3,4,5-Tetrahydrodipicolinate + NAD+ + H2O <=> (2S,4S)-4-Hydroxy-2,3,4,5-tetrahydrodipicolinate + NADH + H+ (R04198, EC 1.17.1.8). Catalysed by 4-hydroxy-tetrahydrodipicolinate reductase: QEJ31_04135. Alternatively: 2,3,4,5-Tetrahydrodipicolinate + NADP+ + H2O <=> (2S,4S)-4-Hydroxy-2,3,4,5-tetrahydrodipicolinate + NADPH + H+ (R04199, EC 1.17.1.8). Catalysed by 4-hydroxy-tetrahydrodipicolinate reductase: QEJ31_04135.
5) 2,3,4,5-Tetrahydrodipicolinate <=> LL-2,6-Diaminoheptanedioate. LL-2,6-Diaminoheptanedioate + 2-Oxoglutarate <=> 2,3,4,5-Tetrahydrodipicolinate + L-Glutamate + H2O (R07613, EC 2.6.1.83). Catalysed by LL-diaminopimelate aminotransferase: QEJ31_15245.
6) LL-2,6-Diaminoheptanedioate <=> meso-2,6-Diaminoheptanedioate (R02735, EC 5.1.1.7). Catalysed by diaminopimelate epimerase: dapF (QEJ31_00430).
7) meso-2,6-Diaminoheptanedioate <=> L-Lysine. meso-2,6-Diaminoheptanedioate <=> L-Lysine + CO2 (R00451, EC 4.1.1.20). Catalysed by diaminopimelate decarboxylase: lysA (QEJ31_14090).

Deoxyribonucleotide biosynthesis, ADP/GDP/CDP/UDP => dATP/dGTP/dCTP/dUTP (module M00053, complete in this genome)
1) ADP <=> dADP. dADP + Thioredoxin disulfide + H2O <=> Thioredoxin + ADP (R02017, EC 1.17.4.1). Catalysed by ribonucleoside-diphosphate reductase alpha chain: QEJ31_09470, QEJ31_15130; ribonucleoside-diphosphate reductase beta chain: QEJ31_15125.
2) dADP <=> dATP. ATP + dADP <=> ADP + dATP (R01137, EC 2.7.4.6). Catalysed by nucleoside-diphosphate kinase: ndk (QEJ31_06910).
3) New starting compound: GDP <=> dGDP. dGDP + Thioredoxin disulfide + H2O <=> GDP + Thioredoxin (R02019, EC 1.17.4.1). Catalysed by ribonucleoside-diphosphate reductase alpha chain: QEJ31_09470, QEJ31_15130; ribonucleoside-diphosphate reductase beta chain: QEJ31_15125.
4) dGDP <=> dGTP. ATP + dGDP <=> ADP + dGTP (R01857, EC 2.7.4.6). Catalysed by nucleoside-diphosphate kinase: ndk.
5) New starting compound: CDP <=> dCDP. dCDP + Thioredoxin disulfide + H2O <=> Thioredoxin + CDP (R02024, EC 1.17.4.1). Catalysed by ribonucleoside-diphosphate reductase alpha chain: QEJ31_09470, QEJ31_15130; ribonucleoside-diphosphate reductase beta chain: QEJ31_15125.
6) dCDP <=> dCTP. ATP + dCDP <=> ADP + dCTP (R02326, EC 2.7.4.6). Catalysed by nucleoside-diphosphate kinase: ndk.
7) New starting compound: UDP <=> dUDP. dUDP + Thioredoxin disulfide + H2O <=> Thioredoxin + UDP (R02018, EC 1.17.4.1). Catalysed by ribonucleoside-diphosphate reductase alpha chain: QEJ31_09470, QEJ31_15130; ribonucleoside-diphosphate reductase beta chain: QEJ31_15125.
8) dUDP <=> dUTP. ATP + dUDP <=> ADP + dUTP (R02331, EC 2.7.4.6). Catalysed by nucleoside-diphosphate kinase: ndk.

Citrate cycle, first carbon oxidation, oxaloacetate => 2-oxoglutarate (module M00010, complete in this genome)
1) Oxaloacetate + Acetyl-CoA <=> Citrate. Citrate + CoA <=> Acetyl-CoA + H2O + Oxaloacetate (R00351, EC 2.3.3.1). Catalysed by citrate synthase: QEJ31_02490, QEJ31_05445, QEJ31_07325.
2) Citrate <=> Isocitrate. Citrate <=> cis-Aconitate + H2O (R01325, EC 4.2.1.3). Catalysed by aconitate hydratase: QEJ31_08330. Then: Isocitrate <=> cis-Aconitate + H2O (R01900, EC 4.2.1.3). Catalysed by aconitate hydratase: QEJ31_08330. Alternatively: Citrate <=> Isocitrate (R01324, EC 4.2.1.3). Catalysed by aconitate hydratase: QEJ31_08330.
3) Isocitrate <=> 2-Oxoglutarate. Isocitrate + NADP+ <=> Oxalosuccinate + NADPH + H+ (R01899, EC 1.1.1.42). Catalysed by isocitrate dehydrogenase: icd (QEJ31_07730). Then: Oxalosuccinate <=> 2-Oxoglutarate + CO2 (R00268, EC 1.1.1.42). Catalysed by isocitrate dehydrogenase: icd. Alternatively: Isocitrate + NADP+ <=> 2-Oxoglutarate + CO2 + NADPH + H+ (R00267, EC 1.1.1.42). Catalysed by isocitrate dehydrogenase: icd.

UDP-MurNAc biosynthesis, Fru-6P => UDP-MurNAc (module M00995, complete in this genome)
1) D-Fructose 6-phosphate <=> D-Glucosamine 6-phosphate. L-Glutamine + D-Fructose 6-phosphate <=> L-Glutamate + D-Glucosamine 6-phosphate (R00768, EC 2.6.1.16). Catalysed by glutamine---fructose-6-phosphate transaminase (isomerizing): glmS (QEJ31_07445), QEJ31_11880.
2) D-Glucosamine 6-phosphate <=> alpha-D-Glucosamine 1-phosphate. alpha-D-Glucosamine 1-phosphate <=> D-Glucosamine 6-phosphate (R02060, EC 5.4.2.10). Catalysed by phosphoglucosamine mutase: glmM (QEJ31_03060).
3) alpha-D-Glucosamine 1-phosphate <=> N-Acetyl-alpha-D-glucosamine 1-phosphate. Acetyl-CoA + alpha-D-Glucosamine 1-phosphate <=> CoA + N-Acetyl-alpha-D-glucosamine 1-phosphate (R05332, EC 2.3.1.157). Catalysed by bifunctional UDP-N-acetylglucosamine pyrophosphorylase / glucosamine-1-phosphate N-acetyltransferase: QEJ31_11290.
4) N-Acetyl-alpha-D-glucosamine 1-phosphate <=> UDP-N-acetyl-alpha-D-glucosamine. UTP + N-Acetyl-alpha-D-glucosamine 1-phosphate <=> Diphosphate + UDP-N-acetyl-alpha-D-glucosamine (R00416, EC 2.7.7.23). Catalysed by bifunctional UDP-N-acetylglucosamine pyrophosphorylase / glucosamine-1-phosphate N-acetyltransferase: QEJ31_11290; UDP-N-acetylglucosamine pyrophosphorylase: QEJ31_07440.
5) UDP-N-acetyl-alpha-D-glucosamine <=> UDP-N-acetyl-3-(1-carboxyvinyl)-D-glucosamine. Phosphoenolpyruvate + UDP-N-acetyl-alpha-D-glucosamine <=> UDP-N-acetyl-3-(1-carboxyvinyl)-D-glucosamine + Orthophosphate (R00660, EC 2.5.1.7). Catalysed by UDP-N-acetylglucosamine 1-carboxyvinyltransferase: murA (QEJ31_09170).
6) UDP-N-acetyl-3-(1-carboxyvinyl)-D-glucosamine <=> UDP-N-acetylmuramate. UDP-N-acetylmuramate + NAD+ <=> UDP-N-acetyl-3-(1-carboxyvinyl)-D-glucosamine + NADH + H+ (R03191, EC 1.3.1.98). Catalysed by UDP-N-acetylmuramate dehydrogenase: murB (QEJ31_11535). Alternatively: UDP-N-acetylmuramate + NADP+ <=> UDP-N-acetyl-3-(1-carboxyvinyl)-D-glucosamine + NADPH + H+ (R03192, EC 1.3.1.98). Catalysed by UDP-N-acetylmuramate dehydrogenase: murB.

Glycolysis, core module involving three-carbon compounds (module M00002, complete in this genome)
1) Glycerone phosphate <=> D-Glyceraldehyde 3-phosphate. D-Glyceraldehyde 3-phosphate <=> Glycerone phosphate (R01015, EC 5.3.1.1). Catalysed by triosephosphate isomerase (TIM): tpiA (QEJ31_01350).
2) D-Glyceraldehyde 3-phosphate <=> 3-Phospho-D-glyceroyl phosphate. D-Glyceraldehyde 3-phosphate + Orthophosphate + NAD+ <=> 3-Phospho-D-glyceroyl phosphate + NADH + H+ (R01061, EC 1.2.1.12). Catalysed by glyceraldehyde 3-phosphate dehydrogenase (phosphorylating): gap (QEJ31_13520).
3) 3-Phospho-D-glyceroyl phosphate <=> 3-Phospho-D-glycerate. ATP + 3-Phospho-D-glycerate <=> ADP + 3-Phospho-D-glyceroyl phosphate (R01512, EC 2.7.2.3). Catalysed by phosphoglycerate kinase: QEJ31_01355.
4) 3-Phospho-D-glycerate <=> 2-Phospho-D-glycerate. 2-Phospho-D-glycerate <=> 3-Phospho-D-glycerate (R01518, EC 5.4.2.12). Catalysed by 2,3-bisphosphoglycerate-independent phosphoglycerate mutase: gpmI (QEJ31_11895).
5) 2-Phospho-D-glycerate <=> Phosphoenolpyruvate. 2-Phospho-D-glycerate <=> Phosphoenolpyruvate + H2O (R00658, EC 4.2.1.11). Catalysed by enolase 1/2/3: eno (QEJ31_04795).
6) Phosphoenolpyruvate <=> Pyruvate. ATP + Pyruvate <=> ADP + Phosphoenolpyruvate (R00200, EC 2.7.1.40). Catalysed by pyruvate kinase: pyk (QEJ31_01595), QEJ31_12530.

Pyrimidine deoxyribonucleotide biosynthesis, UDP => dTTP (module M00938, complete in this genome)
1) UDP <=> dUDP. Reaction R02018 (QEJ31_09470, QEJ31_15130, QEJ31_15125), as in step 7 of module M00053.
2) dUDP <=> dUTP. Reaction R02331 (ndk), as in step 8 of module M00053.
3) dUTP <=> dUMP. dUTP + H2O <=> dUMP + Diphosphate (R02100, EC 3.6.1.23). Catalysed by dUTP diphosphatase: dut (QEJ31_10390).
4) dUMP <=> dTMP. 5,10-Methylenetetrahydrofolate + dUMP + NADPH + H+ <=> Tetrahydrofolate + dTMP + NADP+ (R06613, EC 2.1.1.148). Catalysed by thymidylate synthase (FAD): thyX (QEJ31_12895).
5) dTMP <=> dTDP. ATP + dTMP <=> ADP + dTDP (R02094, EC 2.7.4.9). Catalysed by dTMP kinase: tmk (QEJ31_00710), QEJ31_03175.
6) dTDP <=> dTTP. ATP + dTDP <=> ADP + dTTP (R02093, EC 2.7.4.6). Catalysed by nucleoside-diphosphate kinase: ndk.

Ornithine-ammonia cycle (module M00978, complete in this genome)
1) Ammonia <=> L-Glutamine. ATP + L-Glutamate + Ammonia <=> ADP + Orthophosphate + L-Glutamine (R00253, EC 6.3.1.2). Catalysed by glutamine synthetase: QEJ31_01155.
2) L-Glutamine <=> Carbamoyl phosphate. 2 ATP + L-Glutamine + HCO3- + H2O <=> 2 ADP + Orthophosphate + L-Glutamate + Carbamoyl phosphate (R00575, EC 6.3.5.5). Catalysed by carbamoyl-phosphate synthase large subunit: carB (QEJ31_04575); carbamoyl-phosphate synthase small subunit: carA (QEJ31_04570).
3) Carbamoyl phosphate <=> L-Citrulline. Carbamoyl phosphate + L-Ornithine <=> Orthophosphate + L-Citrulline (R01398, EC 2.1.3.3). Catalysed by ornithine carbamoyltransferase: argF (QEJ31_04580).
4) L-Citrulline <=> N-(L-Arginino)succinate. ATP + L-Citrulline + L-Aspartate <=> AMP + Diphosphate + N-(L-Arginino)succinate (R01954, EC 6.3.4.5). Catalysed by argininosuccinate synthase: QEJ31_01140, QEJ31_14250.
5) N-(L-Arginino)succinate <=> L-Arginine. N-(L-Arginino)succinate <=> Fumarate + L-Arginine (R01086, EC 4.3.2.1). Catalysed by argininosuccinate lyase: argH (QEJ31_11940).
6) L-Arginine <=> CO2 + Ammonia. L-Arginine + 2 H2O <=> L-Ornithine + CO2 + 2 Ammonia (R13308, EC 3.5.3.27). Catalysed by arginine dihydrolase: QEJ31_12320.

Pentose phosphate pathway, non-oxidative phase, fructose-6P => ribose-5P (module M00007, complete in this genome)
1) D-Fructose 6-phosphate + D-Glyceraldehyde 3-phosphate <=> D-Erythrose 4-phosphate + D-Xylulose 5-phosphate (R01067, EC 2.2.1.1). Catalysed by transketolase: QEJ31_04340, QEJ31_04345, tkt (QEJ31_15610).
2) D-Erythrose 4-phosphate + D-Fructose 6-phosphate <=> Sedoheptulose 7-phosphate + D-Glyceraldehyde 3-phosphate. Sedoheptulose 7-phosphate + D-Glyceraldehyde 3-phosphate <=> D-Erythrose 4-phosphate + D-Fructose 6-phosphate (R08575, EC 2.2.1.2). Catalysed by transaldolase: fsa (QEJ31_07275).
3) Sedoheptulose 7-phosphate + D-Glyceraldehyde 3-phosphate <=> D-Ribose 5-phosphate + D-Xylulose 5-phosphate (R01641, EC 2.2.1.1). Catalysed by transketolase: QEJ31_04340, QEJ31_04345, tkt.
4) D-Xylulose 5-phosphate <=> D-Ribulose 5-phosphate. D-Ribulose 5-phosphate <=> D-Xylulose 5-phosphate (R01529, EC 5.1.3.1). Catalysed by ribulose-phosphate 3-epimerase: rpe (QEJ31_07140).
5) D-Ribulose 5-phosphate <=> D-Ribose 5-phosphate. D-Ribose 5-phosphate <=> D-Ribulose 5-phosphate (R01056, EC 5.3.1.6). Catalysed by ribose 5-phosphate isomerase B: rpiB (QEJ31_10650).

Adenine ribonucleotide biosynthesis, IMP => ADP,ATP (module M00049, complete in this genome)
1) IMP <=> N6-(1,2-Dicarboxyethyl)-AMP. GTP + IMP + L-Aspartate <=> GDP + Orthophosphate + N6-(1,2-Dicarboxyethyl)-AMP (R01135, EC 6.3.4.4). Catalysed by adenylosuccinate synthase: QEJ31_01220.
2) N6-(1,2-Dicarboxyethyl)-AMP <=> AMP. N6-(1,2-Dicarboxyethyl)-AMP <=> Fumarate + AMP (R01083, EC 4.3.2.2). Catalysed by adenylosuccinate lyase: purB (QEJ31_12855).
3) AMP <=> ADP. ATP + AMP <=> 2 ADP (R00127, EC 2.7.4.3). Catalysed by adenylate kinase: QEJ31_02355, QEJ31_03945.
4) ADP <=> ATP. ATP + NDP <=> ADP + Nucleoside triphosphate (R00331, EC 2.7.4.6). Catalysed by nucleoside-diphosphate kinase: ndk.

Histidine degradation, histidine => N-formiminoglutamate => glutamate (module M00045, complete in this genome)
1) L-Histidine <=> Urocanate. L-Histidine <=> Urocanate + Ammonia (R01168, EC 4.3.1.3). Catalysed by histidine ammonia-lyase: hutH (QEJ31_06380).
2) Urocanate <=> 4-Imidazolone-5-propanoate. 4-Imidazolone-5-propanoate <=> Urocanate + H2O (R02914, EC 4.2.1.49). Catalysed by urocanate hydratase: QEJ31_02970.
3) 4-Imidazolone-5-propanoate <=> N-Formimino-L-glutamate. 4-Imidazolone-5-propanoate + H2O <=> N-Formimino-L-glutamate (R02288, EC 3.5.2.7). Catalysed by imidazolonepropionase: QEJ31_02965.
4) N-Formimino-L-glutamate <=> N-Formyl-L-glutamate. Reaction R02286. No gene is listed for this step.
5) N-Formyl-L-glutamate <=> L-Glutamate. Reaction R00525. No gene is listed for this step.
- Alternative to steps 4-5: N-Formimino-L-glutamate <=> L-Glutamate. N-Formimino-L-glutamate + H2O <=> L-Glutamate + Formamide (R02285, EC 3.5.3.8). Catalysed by formiminoglutamase: QEJ31_06235.

Glycine cleavage system (module M00621, complete in this genome)
1) Glycine + Lipoylprotein <=> [Protein]-S8-aminomethyldihydrolipoyllysine + CO2 (R03425, EC 1.4.4.2). Catalysed by glycine cleavage system P protein (glycine dehydrogenase) subunit 1: gcvPA (QEJ31_06720); glycine cleavage system P protein (glycine dehydrogenase) subunit 2: gcvPB (QEJ31_06715).
2) [Protein]-S8-aminomethyldihydrolipoyllysine + Tetrahydrofolate <=> Dihydrolipoylprotein + 5,10-Methylenetetrahydrofolate + Ammonia (R04125, EC 2.1.2.10). Catalysed by glycine cleavage system T protein (aminomethyltransferase): gcvT (QEJ31_06730).
3) Dihydrolipoylprotein <=> Lipoylprotein. Dihydrolipoylprotein + NAD+ <=> Lipoylprotein + NADH + H+ (R03815, EC 1.8.1.4). Catalysed by dihydrolipoyl dehydrogenase: lpdA (QEJ31_13660).
4) From the substrate of step 2: Glycine + Tetrahydrofolate <=> Ammonia + 5,10-Methylenetetrahydrofolate. Glycine + Tetrahydrofolate + NAD+ <=> 5,10-Methylenetetrahydrofolate + Ammonia + CO2 + NADH + H+ (R01221, EC 1.4.1.27). Catalysed by glycine cleavage system P protein (glycine dehydrogenase) subunit 1: gcvPA; glycine cleavage system P protein (glycine dehydrogenase) subunit 2: gcvPB; dihydrolipoyl dehydrogenase: lpdA; glycine cleavage system T protein (aminomethyltransferase): gcvT; glycine cleavage system H protein: gcvH (QEJ31_06725).

Fatty acid biosynthesis, initiation (module M00082, complete in this genome)
1) Acetyl-CoA <=> Malonyl-CoA. ATP + Acetyl-CoA + HCO3- <=> ADP + Orthophosphate + Malonyl-CoA (R00742, EC 6.4.1.2). Catalysed by acetyl-CoA carboxylase, biotin carboxylase subunit: accC (QEJ31_05205), accC (QEJ31_15100); acetyl-CoA carboxylase carboxyl transferase subunit alpha: QEJ31_07320; acetyl-CoA carboxylase carboxyl transferase subunit beta: accD (QEJ31_08485); acetyl-CoA carboxylase biotin carboxyl carrier protein: accB (QEJ31_15105).
2) Malonyl-CoA <=> Malonyl-[acyl-carrier protein]. Malonyl-CoA + Acyl-carrier protein <=> CoA + Malonyl-[acyl-carrier protein] (R01626, EC 2.3.1.39). Catalysed by [acyl-carrier-protein] S-malonyltransferase: fabD (QEJ31_10525).
3) From the substrate of step 1: Acetyl-CoA <=> Acetyl-[acyl-carrier protein]. Reaction R01624. No gene is listed for this step.
4) Acetyl-[acyl-carrier protein] + Malonyl-[acyl-carrier protein] <=> Acetoacetyl-[acp]. Reaction R04355 (fabF), as in step 1 of module M00083.
- Alternative to steps 3-4: Acetyl-CoA + Malonyl-[acyl-carrier protein] <=> Acetoacetyl-[acp]. Acetyl-CoA + Malonyl-[acyl-carrier protein] <=> Acetoacetyl-[acp] + CoA + CO2 (R10707, EC 2.3.1.180). Catalysed by 3-oxoacyl-[acyl-carrier-protein] synthase III: QEJ31_04920, QEJ31_06590.

Lipoic acid biosynthesis, plants and bacteria, octanoyl-ACP => dihydrolipoyl-E2/H (module M00881, complete in this genome)
1) Octanoyl-[acp] <=> [Lipoyl-carrier protein E2]-N6-octanoyl-L-lysine. Octanoyl-[acp] + Lipoyl-carrier protein E2 <=> [Lipoyl-carrier protein E2]-N6-octanoyl-L-lysine + Acyl-carrier protein (R12427, EC 2.3.1.181). Catalysed by lipoyl(octanoyl) transferase: lipB (QEJ31_12670).
2) [Lipoyl-carrier protein E2]-N6-octanoyl-L-lysine <=> Enzyme N6-(dihydrolipoyl)lysine. [Lipoyl-carrier protein E2]-N6-octanoyl-L-lysine + [Fe-S] cluster scaffold protein carrying a [4Fe-4S]2+ cluster + 2 S-Adenosyl-L-methionine + 2 Reduced [2Fe-2S] ferredoxin + 8 H+ <=> Enzyme N6-(dihydrolipoyl)lysine + [Fe-S] cluster scaffold protein + 2 Hydrogen sulfide + 4 Fe2+ + 2 L-Methionine + 2 5'-Deoxyadenosine + 2 Oxidized [2Fe-2S] ferredoxin (R12423, EC 2.8.1.8). Catalysed by lipoyl synthase: lipA (QEJ31_11720).
3) From the substrate of step 1: Octanoyl-[acp] <=> [Glycine cleavage system H]-N6-octanoyl-L-lysine. Octanoyl-[acp] + Glycine cleavage system H <=> [Glycine cleavage system H]-N6-octanoyl-L-lysine + Acyl-carrier protein (R12428, EC 2.3.1.181). Catalysed by lipoyl(octanoyl) transferase: lipB.
4) [Glycine cleavage system H]-N6-octanoyl-L-lysine <=> Dihydrolipoylprotein. [Glycine cleavage system H]-N6-octanoyl-L-lysine + [Fe-S] cluster scaffold protein carrying a [4Fe-4S]2+ cluster + 2 S-Adenosyl-L-methionine + 2 Reduced [2Fe-2S] ferredoxin + 8 H+ <=> Dihydrolipoylprotein + [Fe-S] cluster scaffold protein + 2 Hydrogen sulfide + 4 Fe2+ + 2 L-Methionine + 2 5'-Deoxyadenosine + 2 Oxidized [2Fe-2S] ferredoxin (R12424, EC 2.8.1.8). Catalysed by lipoyl synthase: lipA.

Proline metabolism (module M00972, complete in this genome)
1) L-Ornithine <=> L-Glutamate 5-semialdehyde. L-Ornithine + 2-Oxoglutarate <=> L-Glutamate 5-semialdehyde + L-Glutamate (R00667, EC 2.6.1.13). Catalysed by ornithine--oxo-acid transaminase: rocD (QEJ31_04020).
2) L-Glutamate 5-semialdehyde <=> (S)-1-Pyrroline-5-carboxylate. L-Glutamate 5-semialdehyde <=> (S)-1-Pyrroline-5-carboxylate + H2O (R03314). Non-enzymatic.
3) (S)-1-Pyrroline-5-carboxylate <=> L-Proline. L-Proline + NAD+ <=> (S)-1-Pyrroline-5-carboxylate + NADH + H+ (R01248, EC 1.5.1.2). Catalysed by pyrroline-5-carboxylate reductase: proC (QEJ31_03660). Alternatively: L-Proline + NADP+ <=> (S)-1-Pyrroline-5-carboxylate + NADPH + H+ (R01251, EC 1.5.1.2). Catalysed by pyrroline-5-carboxylate reductase: proC.
4) L-Proline <=> (S)-1-Pyrroline-5-carboxylate. L-Proline + Quinone <=> (S)-1-Pyrroline-5-carboxylate + Hydroquinone (R01253, EC 1.5.5.2). Catalysed by proline dehydrogenase: QEJ31_11975.

C10-C20 isoprenoid biosynthesis, bacteria (module M00364, complete in this genome)
1) Dimethylallyl diphosphate + Isopentenyl diphosphate <=> Geranyl diphosphate. Dimethylallyl diphosphate + Isopentenyl diphosphate <=> Diphosphate + Geranyl diphosphate (R01658, EC 2.5.1.1). Catalysed by geranylgeranyl diphosphate synthase, type II: QEJ31_01650.
2) Geranyl diphosphate + Isopentenyl diphosphate <=> trans,trans-Farnesyl diphosphate. Geranyl diphosphate + Isopentenyl diphosphate <=> Diphosphate + trans,trans-Farnesyl diphosphate (R02003, EC 2.5.1.10). Catalysed by geranylgeranyl diphosphate synthase, type II: QEJ31_01650.
3) trans,trans-Farnesyl diphosphate + Isopentenyl diphosphate <=> Geranylgeranyl diphosphate. trans,trans-Farnesyl diphosphate + Isopentenyl diphosphate <=> Diphosphate + Geranylgeranyl diphosphate (R02061, EC 2.5.1.29). Catalysed by geranylgeranyl diphosphate synthase, type II: QEJ31_01650.

Proline biosynthesis, glutamate => proline (module M00015, complete in this genome)
1) L-Glutamate <=> L-Glutamyl 5-phosphate. ATP + L-Glutamate <=> ADP + L-Glutamyl 5-phosphate (R00239, EC 2.7.2.11). Catalysed by glutamate 5-kinase: proB (QEJ31_04760).
2) L-Glutamyl 5-phosphate <=> L-Glutamate 5-semialdehyde. L-Glutamate 5-semialdehyde + Orthophosphate + NADP+ <=> L-Glutamyl 5-phosphate + NADPH + H+ (R03313, EC 1.2.1.41). Catalysed by glutamate-5-semialdehyde dehydrogenase: QEJ31_04765.
3) L-Glutamate 5-semialdehyde <=> (S)-1-Pyrroline-5-carboxylate. L-Glutamate 5-semialdehyde <=> (S)-1-Pyrroline-5-carboxylate + H2O (R03314). Non-enzymatic.
4) (S)-1-Pyrroline-5-carboxylate <=> L-Proline. Reaction R01251 (proC), as in step 3 of module M00972.
